Model Exported from COBRA Toolbox (FLAGlab/MetaPeNTACore): superpathway of purine nucleotides de novo biosynthesis II
Organism: an organism or community that the file does not name
17 reactions and 27 genes.
The model file names no subsystems; reactions are grouped by the subsystem or pathway that their identifiers have in BiGG, VMH, KEGG or MetaCyc, so a group may be only a fragment of its pathway.

1. 5'-Phosphoribosylformylglycinamide:L-glutamine amido-ligase (FGAMSYN-RXN), EC 6.3.5.3
   H2O + ATP + N2-formyl-N1-(5-phospho-beta-D-ribosyl)glycinamide + L-glutamine → H+ + 2-(formamido)-N1-(5-phospho-beta-D-ribosyl)acetamidine + ADP + phosphate + L-glutamate  (cytosol)
   Genes: G_PHVUL.009G004700 or G_PHVUL.001G234500

2. 2-(Formamido)-N1-(5-phosphoribosyl)acetamidine cyclo-ligase (AIRS-RXN), EC 6.3.3.1
   2-(formamido)-N1-(5-phospho-beta-D-ribosyl)acetamidine + ATP → H+ + 5-amino-1-(5-phospho-beta-D-ribosyl)imidazole + ADP + phosphate  (cytosol)
   Genes: G_PHVUL.002G273500

3. ATP:AMP phosphotransferase (ADENYL-KIN-RXN), EC 2.7.4.3
   ATP + AMP ⇌ 2 ADP  (cytosol)
   Genes: G_PHVUL.003G209400 or G_PHVUL.009G208900 or G_PHVUL.011G003000 or G_PHVUL.004G086200 or G_PHVUL.007G162600 or G_PHVUL.001G095650 or G_PHVUL.001G173800

4. ATP:nucleoside-diphosphate phosphatransferase (DADPKIN-RXN), EC 2.7.4.6
   ATP + dADP → ADP + dATP  (cytosol)
   Genes: G_PHVUL.002G297900 or G_PHVUL.003G208500 or G_PHVUL.010G128100 or G_PHVUL.010G045400

5. 1-(5-Phosphoribosyl)-5-amino-4-carboxyimidazole:L-aspartate ligase (SAICARSYN-RXN), EC 6.3.2.6
   ATP + L-aspartate + 5-amino-1-(5-phospho-D-ribosyl)imidazole-4-carboxylate → H+ + ADP + phosphate + 5'-phosphoribosyl-4-(N-succinocarboxamide)-5-aminoimidazole  (cytosol)
   Genes: G_PHVUL.008G178500

6. 1-(5'-Phosphoribosyl)-5-amino-4-(N-succinocarboxamide)-imidazole (AICARSYN-RXN), EC 4.3.2.2
   5'-phosphoribosyl-4-(N-succinocarboxamide)-5-aminoimidazole → 5-amino-1-(5-phospho-D-ribosyl)imidazole-4-carboxamide + fumarate  (cytosol)
   Genes: G_PHVUL.008G226900

7. 10-Formyltetrahydrofolate:5'-phosphoribosyl-5-amino-4- (AICARTRANSFORM-RXN), EC 2.1.2.3
   an N10-formyltetrahydrofolate + 5-amino-1-(5-phospho-D-ribosyl)imidazole-4-carboxamide → a tetrahydrofolate + 5-formamido-1-(5-phospho-D-ribosyl)-imidazole-4-carboxamide  (cytosol)
   Genes: G_PHVUL.005G018700

8. IMP 1,2-hydrolase (decyclizing) (IMPCYCLOHYDROLASE-RXN), EC 3.5.4.10
   5-formamido-1-(5-phospho-D-ribosyl)-imidazole-4-carboxamide → H2O + IMP  (cytosol)
   Genes: G_PHVUL.005G018700

9. IMP:NAD+ oxidoreductase (IMP-DEHYDROG-RXN), EC 1.1.1.205
   H2O + NAD+ + IMP ⇌ H+ + NADH + XMP  (cytosol)
   Genes: G_PHVUL.005G048700

10. Xanthosine-5'-phosphate:L-glutamine amido-ligase (AMP-forming) (GMP-SYN-GLUT-RXN), EC 6.3.5.2
   H2O + ATP + L-glutamine + XMP → 2 H+ + L-glutamate + AMP + diphosphate + GMP  (cytosol)
   Genes: G_PHVUL.002G290100

11. ATP:(d)GMP phosphotransferase (GUANYL-KIN-RXN), EC 2.7.4.8
   ATP + GMP ⇌ ADP + GDP  (cytosol)
   Genes: G_PHVUL.007G253800 or G_PHVUL.001G135600 or G_PHVUL.006G155400

12. IMP:L-aspartate ligase (GDP-forming) (ADENYLOSUCCINATE-SYNTHASE-RXN), EC 6.3.4.4
   GTP + L-aspartate + IMP → 2 H+ + phosphate + GDP + adenylo-succinate  (cytosol)
   Genes: G_PHVUL.001G136400

13. N6-(1,2-Dicarboxyethyl)AMP AMP-lyase (AMPSYN-RXN), EC 4.3.2.2
   adenylo-succinate → AMP + fumarate  (cytosol)
   Genes: G_PHVUL.008G226900

14. GDPREDUCT-RXN, EC 1.17.4.1
   GDP + a reduced thioredoxin → H2O + dGDP + an oxidized thioredoxin  (cytosol)

15. 5-Phosphoribosylamine:pyrophosphate phosphoribosyltransferase (PRPPAMIDOTRANS-RXN), EC 2.4.2.14
   H2O + L-glutamine + 5-phospho-alpha-D-ribose 1-diphosphate → L-glutamate + diphosphate + 5-phospho-beta-D-ribosylamine  (cytosol)
   Genes: G_PHVUL.009G002200 or G_PHVUL.011G103800 or G_PHVUL.011G170200

16. 5-Phospho-D-ribosylamine:glycine ligase (ADP-forming) (GLYRIBONUCSYN-RXN), EC 6.3.4.13
   ATP + glycine + 5-phospho-beta-D-ribosylamine → H+ + ADP + phosphate + N1-(5-phospho-beta-D-ribosyl)glycinamide  (cytosol)
   Genes: G_PHVUL.007G182100

17. ATP:nucleoside-diphosphate phosphatransferase (GDPKIN-RXN), EC 2.7.4.6
   ATP + GDP → ADP + GTP  (cytosol)